AGORA2 Campylobacter coli 37 05, a genome-scale metabolic model of Campylobacter coli 37 05: subsystems with one or two reactions

Benzoate degradation
1. 4-oxalocrotonate tautomerase, EC 5.3.2.6
   2-Hydroxymuconate <=> 4-Oxalocrotonate  (cytosol)
   Genes: CCO74_RS04460
2. 4-carboxymuconolactone decarboxylase, EC 4.1.1.44
   2-Carboxy-2,5-dihydro-5-oxofuran-2-acetate + proton => 5-Oxo-4,5-dihydrofuran-2-acetate + Carbon dioxide  (cytosol)
   Genes: trpC

Butanoate metabolism
1. 2-hydroxyglutarate dehydrogenase, EC 1.1.99.2
   2-Oxoglutarate + proton + Nicotinamide adenine dinucleotide - reduced <=> 2-hydroxyglutarate + Nicotinamide adenine dinucleotide  (cytosol)
   Genes: serA

Aminobenzoate degradation
1. 4 hydroxybenzoate carboxy lyase phenol forming
   4-hydroxybenzoate + proton <=> Carbon dioxide + Phenol  (cytosol)
   Genes: CCO74_RS02440 or FOC43_RS03415 or WP_002790132.1
2. Acylamide aminohydrolase, EC 3.5.1.4
   Benzamide + Water => benzoate + Ammonium  (cytosol)
   Genes: CCO74_RS01135

Plant polysaccharide degradation
1. UDP-apiose:apigenin 7-O-beta-D-glucoside 2-O-beta-D-apiofuranosyltransferase
   Apigenin 7-O-beta-D-glucoside + UDP-apiose <=> Apigenin 7-O-[beta-D-apiosyl-(1->2)-beta-D-glucoside] + proton + UDP  (cytosol)
   Genes: CCO74_RS08290

Steroid metabolism
1. Acetyl-CoA:cortisol O-acetyltransferase
   Acetyl-CoA + cortisol <=> Coenzyme A + Hydrocortisone acetate  (cytosol)
   Genes: WP_002823200.1

Fatty acid oxidation
1. Acetyl Coenzyme A Acp Transacylase, EC 2.3.1.38
   acyl carrier protein + Acetyl-CoA <=> Acetyl-ACP + Coenzyme A  (cytosol)
   Genes: CCO74_RS07755 and (CCO74_RS07105 or CCO74_RS01880)
2. Palmitoyl-CoA:retinol O-acyltransferase
   O2 + Palmitoyl-CoA (n-C16:0CoA) + All-trans-Retinol => Retinyl Palmitate + Coenzyme A + Water  (cytosol)
   Genes: WP_002784232.1 or CCO74_RS05035

Nucleotide salvage pathway
1. Adenine Phosphoribosyltransferase, EC 2.4.2.7, 2.4.2.8
   Adenine + 5-Phospho-alpha-D-ribose 1-diphosphate => AMP + Diphosphate  (cytosol)
   Genes: apt or CCO74_RS01275
2. uracil phosphoribosyltransferase, EC 2.4.2.9
   5-Phospho-alpha-D-ribose 1-diphosphate + uracil => Diphosphate + UMP  (cytosol)
   Genes: (upp or CCO74_RS02745) and unknown gene

Transport, extracellular
1. Benzamide diffusion extracellular to periplasm
   Benzamide [extracellular space] <=> Benzamide [periplasm]

C5-branched dibasic acid metabolism
1. (3S)-citryl-CoA oxaloacetate-lyase (acetyl-CoA-forming)
   (3S)-Citryl-CoA <=> Acetyl-CoA + proton + Oxaloacetate  (cytosol)
   Genes: mltG or CCO74_RS02180

Toluene degradation
1. 4-Carboxymethyl-4-methylbut-2-en-1,4-olide methylmutase
   4-Methylmuconolactone <=> 3-Methylmuconolactone  (cytosol)
   Genes: WP_002784218.1

Squalene and cholesterol synthesis
1. Diphosphomevalonate Decarboxylase, Cytosol
   (R)-5-Diphosphomevalonate + ATP => ADP + Carbon dioxide + Isopentenyl diphosphate + hydrogenphosphate  (cytosol)
   Genes: hemE
2. (2E,6E)-farnesyl-diphosphate diphosphate-lyase(alpha-farnesene-forming)
   Farnesyl diphosphate <=> alpha-Farnesene + Diphosphate  (cytosol)
   Genes: CCO74_RS05775 or aroC

tRNA Charging
1. glutamyl-tRNA reductase, EC 1.2.1.70
   L-Glutamyl-tRNA(Glu) + proton + Nicotinamide adenine dinucleotide phosphate - reduced => L-Glutamate 1-semialdehyde + Nicotinamide adenine dinucleotide phosphate + tRNA (Glu)  (cytosol)
   Genes: WP_002776103.1 or CCO74_RS06745
2. Glutamyl-tRNA synthetase, EC 6.1.1.17
   ATP + L-glutamate + tRNA (Glu) => AMP + L-Glutamyl-tRNA(Glu) + Diphosphate  (cytosol)
   Genes: CCO74_RS02735

Geraniol degradation
1. geranoyl-CoA:carbon-dioxide ligase (ADP-forming)
   ATP + cis-Geranyl-CoA + Bicarbonate <=> ADP + proton + Isohexenyl-glutaconyl-CoA + hydrogenphosphate  (cytosol)
   Genes: CCO74_RS03280
2. geranial:NAD+ oxidoreductase
   Water + Nicotinamide adenine dinucleotide + trans-Citral <=> Geranic acid + 2 proton + Nicotinamide adenine dinucleotide - reduced  (cytosol)
   Genes: CCO74_RS00470 or WP_002783302.1

Taurine and hypotaurine metabolism
1. 3-Sulfoalanine Carboxy-Lyase, EC 4.1.1.15, 4.1.1.29
   L-cysteate(1-) + proton => Carbon dioxide + Taurine  (cytosol)
   Genes: speA or CCO74_RS03195
2. L-arginine:taurine amidinotransferase
   L-arginine + Taurine <=> Ornithine + Taurocyamine  (cytosol)
   Genes: FOC43_RS06105 or CCO74_RS04545

Ascorbate and aldarate metabolism
1. L-Gulono-1,4-lactone lactonohydrolase
   L-gulono-1,4-lactone + Water <=> L-gulonate + proton  (cytosol)
   Genes: pth

Histone phosphorylation
1. [Protein]-L-serine epimerase
   Protein serine <=> [Protein]-D-serine  (cytosol)
   Genes: CCO74_RS05685 or murI
2. ATP:protein-L-histidine N(pi)-phosphotransferase
   ATP + Protein histidine => ADP + proton + Protein N-pros-phosphohistidine  (cytosol)
   Genes: WP_002822662.1 or CCO74_RS05030

Nicotine degradation
1. Methylitaconate delta2-delta3-isomerase
   Methylitaconate <=> 2,3-Dimethylmaleate  (cytosol)
   Genes: FOC43_RS03075

Limonene and pinene degradation
1. cis-2-Methyl-5-isopropylhexa-2,5-dienal dehydrogenase
   cis-2-Methyl-5-isopropylhexa-2,5-dienal + Water + Nicotinamide adenine dinucleotide <=> cis-2-Methyl-5-isopropylhexa-2,5-dienoic acid + 2 proton + Nicotinamide adenine dinucleotide - reduced  (cytosol)
   Genes: WP_002783302.1 or CCO74_RS00470
2. trans-2-Methyl-5-isopropylhexa-2,5-dienal dehydrogenase
   Water + Nicotinamide adenine dinucleotide + trans-2-Methyl-5-isopropylhexa-2,5-dienal <=> 2 proton + Nicotinamide adenine dinucleotide - reduced + trans-2-Methyl-5-isopropylhexa-2,5-dienoic acid  (cytosol)
   Genes: CCO74_RS00470 or WP_002783302.1

Naphthalene degradation
1. Spore photoproduct lyase (EC 4.1.99.-)
   2-Methylnaphthalene + Fumarate => Naphthyl-2-methyl-succinic acid  (cytosol)
   Genes: FOC43_RS01160

Cyanoamino acid metabolism
1. (Z)-phenylacetaldehyde-oxime hydro-lyase
   (Z)-Phenylacetaldehyde oxime <=> Benzyl cyanide + Water  (cytosol)
   Genes: FOC43_RS02950 or CCO74_RS02015

Oxidative phosphorylation
1. Inorganic Diphosphatase, EC 3.6.1.1
   Water + Diphosphate => proton + 2 hydrogenphosphate  (cytosol)
   Genes: ppa or CCO74_RS05210

Carbon fixation in photosynthetic organisms
1. Sedoheptulose 1,7-bisphosphate 1-phosphohydrolase
   Water + Sedoheptulose 1,7-bisphosphate => hydrogenphosphate + Sedoheptulose 7-phosphate  (cytosol)
   Genes: CCO74_RS06260

Starch and sucrose metabolism
1. Sucrose:sucrose 1F-beta-D-fructosyltransferase
   2 Sucrose <=> 1F-beta-D-Fructosylsucrose + D-glucose  (cytosol)
   Genes: CCO74_RS05950 or FOC43_RS06360 or FOC43_RS00735

Isoquinoline alkaloid biosynthesis
1. S-Adenosyl-L-methionine:unsaturated-phospholipid methyltransferase
   S-Adenosyl-L-methionine + Phospholipid olefinic fatty acid <=> S-Adenosyl-L-homocysteine + proton + Phospholipid methylene fatty acid  (cytosol)
   Genes: CCO74_RS01425

Selenoamino acid metabolism
1. Selenophosphate Synthase, EC 2.7.9.3
   ATP + Water + Selenide => AMP + hydrogenphosphate + Selenophosphate  (cytosol)
   Genes: CCO74_RS06130

Bile acid synthesis
1. Alcohol Dehydrogenase Bile Acid Biosynthesis
   Nicotinamide adenine dinucleotide + 5beta-cholestane-3alpha,7alpha,26-triol <=> proton + Nicotinamide adenine dinucleotide - reduced + 3alpha,7alpha-dihydroxy-5beta-cholestan-26-al  (cytosol)
   Genes: WP_002827468.1 or CCO74_RS04665